A KEGG organism pathway
Organism: Pantoea sp. MT58 (Prokaryotes > Bacteria > Enterobacteria > Pantoea)
Derived from the reference map by orthology, which does not show that the pathway is active here.
Only part of this genome's gene assignments is listed here.

[Genes]
- pnp (IAI47_17005): polyribonucleotide nucleotidyltransferase [K00962; EC 2.7.7.8]
- ruvC (IAI47_08440): crossover junction endodeoxyribonuclease RuvC [K01159; EC 3.1.21.10]
- dnaB (IAI47_17850): replicative DNA helicase [K02314; EC 5.6.2.3]
- dnaC (IAI47_00165): DNA replication protein DnaC [K02315]
- dnaG (IAI47_03055): DNA primase [K02316; EC 2.7.7.101]
- dnaT (IAI47_00160): DNA replication protein DnaT [K02317]
- polA (IAI47_00430): DNA polymerase I [K02335; EC 2.7.7.7]
- dnaE (IAI47_15455): DNA polymerase III subunit alpha [K02337; EC 2.7.7.7]
- dnaN (IAI47_00010): DNA polymerase III subunit beta [K02338; EC 2.7.7.7]
- holA (IAI47_14005): DNA polymerase III subunit delta [K02340; EC 2.7.7.7]
- holB (IAI47_12040): DNA polymerase III subunit delta' [K02341; EC 2.7.7.7]
- dnaQ (IAI47_15325): DNA polymerase III subunit epsilon [K02342; EC 2.7.7.7]
- dnaX (IAI47_14475): DNA polymerase III subunit gamma/tau [K02343; EC 2.7.7.7]
- priB (IAI47_02665): primosomal replication protein N [K02686]
- ssb1 (IAI47_17810): single-strand DNA-binding protein [K03111]
- sbcD (IAI47_14860): DNA repair protein SbcD/Mre11 [K03547]
- ruvB (IAI47_08450): holliday junction DNA helicase RuvB [K03551; EC 5.6.2.4]
- recA (IAI47_04300): recombination protein RecA [K03553]
- IAI47_04305: regulatory protein RecX [K03565]
- recD (IAI47_03970): exodeoxyribonuclease V alpha subunit [K03581; EC 3.1.11.5]
- recB (IAI47_03965): exodeoxyribonuclease V beta subunit [K03582; EC 3.1.11.5]
- recC (IAI47_03955): exodeoxyribonuclease V gamma subunit [K03583; EC 3.1.11.5]
- recO (IAI47_04890): DNA repair protein RecO (recombination protein O) [K03584]
- recF (IAI47_00015): DNA replication and repair protein RecF [K03629]
- recN (IAI47_04810): DNA repair protein RecN (Recombination protein N) [K03631]
- recQ (IAI47_18360): ATP-dependent DNA helicase RecQ [K03654; EC 5.6.2.4]
- recG (IAI47_00500): ATP-dependent DNA helicase RecG [K03655; EC 5.6.2.4]
- uvrD (IAI47_18390): ATP-dependent DNA helicase UvrD/PcrA/SRS2 [K03657; EC 5.6.2.4]
- priA (IAI47_00865): primosomal protein N' (replication factor Y) (superfamily II helicase) [K04066; EC 5.6.2.4]
- recJ (IAI47_03830): single-stranded-DNA-specific exonuclease [K07462; EC 3.1.-.-]

This pathway is Homologous recombination - Pantoea sp. MT58.
KEGG pathway pamt03440
Class: Genetic Information Processing > Replication and repair
